JX_bin_15_pep (JianfengLiu1/Biohydrogen_GEMs_iMeta): Purine metabolism
Organism: an organism or community that the file does not name
8 reactions and 4 genes.
The model file names no subsystems; reactions are grouped by the subsystem or pathway that their identifiers have in BiGG, VMH, KEGG or MetaCyc, so a group may be only a fragment of its pathway.

reaction | equation | compartment | EC | gene rule | PMID
AGPOP: DGTP:pyruvate 2-O-phosphotransferase, cytosol | DGDP + H+ + Phosphoenolpyruvate => DGTP + Pyruvate | cytosol | 2.7.1.40 | JX_bin_15_GM000889 | -
AP3S | ADP + ATP + 4 H+ => P1,P3-Bis(5-adenosyl) triphosphate + Diphosphate | cytosol | - | JX_bin_15_GM000535 | -
TPHAP | H2O + P1,P3-Bis(5-adenosyl) triphosphate => ADP + AMP + 5 H+ | cytosol | - | - | -
DGNSK: Deoxyguanosine kinase | ATP + Deoxyguanosine => ADP + DGMP + H+ | cytosol | 2.7.1.113, 2.7.1.145, 2.7.1.74 | JX_bin_15_GM000250 | -
GDPDPKE | ATP + GTP + 6 H+ => AMP + PppGpp | cytosol | - | JX_bin_15_GM001061 | -
PPGPPDPE | H2O + PppGpp => GTP + 7 H+ + Diphosphate | cytosol | - | JX_bin_15_GM001061 | -
R1PI | 2-Deoxy-D-ribose 1-phosphate + 2 H+ <=> 2-deoxy-alpha-D-ribose 1-phosphate | cytosol | - | - | -
r0280: DATP:pyruvate O2-phosphotransferase Purine metabolism EC:2.7.1.40 | DADP + H+ + Phosphoenolpyruvate => DATP + Pyruvate | cytosol | 2.7.1.40 | JX_bin_15_GM000889 | -